# Vitamin B6 metabolism - Afipia carboxidovorans OM5 (Goettingen)
KEGG pathway ocg00750
Organism: Afipia carboxidovorans OM5 (Goettingen) (Prokaryotes > Bacteria > Alphaproteobacteria > Afipia)
The steps and any description are KEGG's general ones. This genome's genes are matched to them by orthology.
Class: Metabolism > Metabolism of cofactors and vitamins

Pyridoxal phosphate biosynthesis, erythrose-4P => pyridoxal-P (module M00124, partly present)
1. D-Erythrose 4-phosphate <=> 4-Phospho-D-erythronate. Reaction R01825. No gene is listed for this step.
2. 4-Phospho-D-erythronate <=> 2-Oxo-3-hydroxy-4-phosphobutanoate. Reaction R04210. No gene is listed for this step.
3. 2-Oxo-3-hydroxy-4-phosphobutanoate <=> O-Phospho-4-hydroxy-L-threonine. O-Phospho-4-hydroxy-L-threonine + 2-Oxoglutarate <=> 2-Oxo-3-hydroxy-4-phosphobutanoate + L-Glutamate (R05085, EC 2.6.1.52). Catalysed by phosphoserine aminotransferase: serC (OCA5_c09480).
4. O-Phospho-4-hydroxy-L-threonine => 2-Amino-3-oxo-4-phosphonooxybutyrate. O-Phospho-4-hydroxy-L-threonine + NAD+ <=> 2-Amino-3-oxo-4-phosphonooxybutyrate + NADH + H+ (R05681, EC 1.1.1.262). Catalysed by 4-hydroxythreonine-4-phosphate dehydrogenase: pdxA (OCA5_c16860).
5. 2-Amino-3-oxo-4-phosphonooxybutyrate => 3-Amino-2-oxopropyl phosphate. 2-Amino-3-oxo-4-phosphonooxybutyrate <=> 3-Amino-2-oxopropyl phosphate + CO2 (R07406, EC 1.1.1.262). Catalysed by 4-hydroxythreonine-4-phosphate dehydrogenase: pdxA.
6. 3-Amino-2-oxopropyl phosphate => Pyridoxine phosphate. 3-Amino-2-oxopropyl phosphate + 1-Deoxy-D-xylulose 5-phosphate <=> Pyridoxine phosphate + Orthophosphate + 2 H2O (R05838, EC 2.6.99.2). Catalysed by pyridoxine 5-phosphate synthase: pdxJ (OCA5_c21780).
7. Pyridoxine phosphate => Pyridoxal phosphate. Pyridoxine phosphate + Oxygen <=> Hydrogen peroxide + Pyridoxal phosphate (R00278, EC 1.4.3.5). Catalysed by pyridoxamine 5'-phosphate oxidase: pdxH (OCA5_c11730).

Further reactions
- O-Phospho-4-hydroxy-L-threonine => 4-Hydroxy-L-threonine. O-Phospho-4-hydroxy-L-threonine + H2O <=> 4-Hydroxy-L-threonine + Orthophosphate (R05086, EC 4.2.3.1). Catalysed by threonine synthase: thrC (OCA5_c32570).
- Pyridoxine <=> Pyridoxal. Pyridoxine + Oxygen <=> Pyridoxal + Hydrogen peroxide (R01711, EC 1.4.3.5). Catalysed by pyridoxamine 5'-phosphate oxidase: pdxH.
- Pyridoxamine phosphate => Pyridoxal phosphate. Pyridoxamine phosphate + H2O + Oxygen <=> Pyridoxal phosphate + Ammonia + Hydrogen peroxide (R00277, EC 1.4.3.5). Catalysed by pyridoxamine 5'-phosphate oxidase: pdxH.
- Pyridoxamine <=> Pyridoxal. Pyridoxamine + H2O + Oxygen <=> Pyridoxal + Ammonia + Hydrogen peroxide (R01710, EC 1.4.3.5). Catalysed by pyridoxamine 5'-phosphate oxidase: pdxH.
